# Cardiolipin Biosynthesis CL(18:1(11Z)/18:2(9Z,12Z)/18:2(9Z,12Z)/22:5(7Z,10Z,13Z,16Z,19Z)) (SMP0070591, PW071607)

Organism: Mus musculus
Category: Metabolic

## Summary
Cardiolipin (CL) is an important component of the inner mitochondrial membrane where it constitutes about 20% of the total lipid composition. It is essential for the optimal function of numerous enzymes that are involved in mitochondrial energy metabolism (Wikipedia). Cardiolipin biosynthesis occurs mainly in the mitochondria, but there also exists an alternative synthesis route for CDP-diacylglycerol that takes place in the endoplasmic reticulum. This second route may supplement this pathway. All membrane-localized enzymes are coloured dark green in the image. First, dihydroxyacetone phosphate (or glycerone phosphate) from glycolysis is used by the cytosolic enzyme glycerol-3-phosphate dehydrogenase [NAD(+)] to synthesize sn-glycerol 3-phosphate. Second, the mitochondrial outer membrane enzyme glycerol-3-phosphate acyltransferase esterifies an acyl-group to the sn-1 position of sn-glycerol 3-phosphate to form 1-acyl-sn-glycerol 3-phosphate (lysophosphatidic acid or LPA). Third, the enzyme 1-acyl-sn-glycerol-3-phosphate acyltransferase converts LPA into phosphatidic acid (PA or 1,2-diacyl-sn-glycerol 3-phosphate) by esterifying an acyl-group to the sn-2 position of the glycerol backbone. PA is then transferred to the inner mitochondrial membrane to continue cardiolipin synthesis. Fourth, magnesium-dependent phosphatidate cytidylyltransferase catalyzes the conversion of PA into CDP-diacylglycerol. Fifth, CDP-diacylglycerol--glycerol-3-phosphate 3-phosphatidyltransferase synthesizes phosphatidylglycerophosphate (PGP). Sixth, phosphatidylglycerophosphatase and protein-tyrosine phosphatase dephosphorylates PGP to form phosphatidylglycerol (PG). Last, cardiolipin synthase catalyzes the synthesis of cardiolipin by transferring a phosphatidyl group from a second CDP-diacylglycerol to PG. It requires a divalent metal cation cofactor.

## Reactions and transport
1. NADH + Dihydroxyacetone phosphate + Hydrogen Ion => NAD + Glycerol 3-phosphate; enzyme: Glycerol-3-phosphate dehydrogenase [NAD(+)], cytoplasmic (Gpd1)
2. Glycerol 3-phosphate + cis-Vaccenoyl-CoA => Coenzyme A + LPA(18:1(11Z)/0:0); enzyme: Glycerol-3-phosphate acyltransferase 1, mitochondrial (Gpam)
3. Linoleoyl-CoA + LPA(18:1(11Z)/0:0) => Coenzyme A + PA(18:1(11Z)/18:2(9Z,12Z)); enzyme: 1-acyl-sn-glycerol-3-phosphate acyltransferase epsilon (Agpat5)
4. Transport: PA(18:1(11Z)/18:2(9Z,12Z)) [Mitochondrial Outer Membrane] => PA(18:1(11Z)/18:2(9Z,12Z)) [Mitochondrial Inner Membrane]
5. PA(18:1(11Z)/18:2(9Z,12Z)) + Cytidine triphosphate => CDP-DG(18:1(11Z)/18:2(9Z,12Z)) + Pyrophosphate; enzyme: Phosphatidate cytidylyltransferase 2 (Cds2); EC 2.7.7.41
6. CDP-DG(18:1(11Z)/18:2(9Z,12Z)) + Glycerol 3-phosphate => Cytidine monophosphate + PGP(18:1(11Z)/18:2(9Z,12Z)); enzyme: CDP-diacylglycerol--glycerol-3-phosphate 3-phosphatidyltransferase, mitochondrial (Pgs1); EC 2.7.8.5
7. PGP(18:1(11Z)/18:2(9Z,12Z)) + Water => PG(18:1(11Z)/18:2(9Z,12Z)) + Phosphate; enzyme: Phosphatidylglycerophosphatase and protein-tyrosine phosphatase 1 (Ptpmt1)
8. CDP-DG(18:2(9Z,12Z)/22:5(7Z,10Z,13Z,16Z,19Z)) + PG(18:1(11Z)/18:2(9Z,12Z)) => Cytidine monophosphate + CL(18:1(11Z)/18:2(9Z,12Z)/18:2(9Z,12Z)/22:5(7Z,10Z,13Z,16Z,19Z)); enzyme: Cardiolipin synthase (CMP-forming) (Crls1)

## Linked pathways
Glycolysis via Dihydroxyacetone phosphate

## Proteins
Glycerol-3-phosphate acyltransferase 1, mitochondrial (Gpam, Q61586); Phosphatidylglycerophosphatase and protein-tyrosine phosphatase 1 (Ptpmt1, Q66GT5); CDP-diacylglycerol--glycerol-3-phosphate 3-phosphatidyltransferase, mitochondrial (Pgs1, Q8BHF7); Phosphatidate cytidylyltransferase 2 (Cds2, Q99L43); 1-acyl-sn-glycerol-3-phosphate acyltransferase epsilon (Agpat5, Q9D1E8); Cardiolipin synthase (CMP-forming) (Crls1, Q80ZM8); Glycerol-3-phosphate dehydrogenase [NAD(+)], cytoplasmic (Gpd1, P13707)

## Metabolites
CDP-DG(18:1(11Z)/18:2(9Z,12Z)); CDP-DG(18:2(9Z,12Z)/22:5(7Z,10Z,13Z,16Z,19Z)); CL(18:1(11Z)/18:2(9Z,12Z)/18:2(9Z,12Z)/22:5(7Z,10Z,13Z,16Z,19Z)); Coenzyme A; Cytidine monophosphate; Cytidine triphosphate; Dihydroxyacetone phosphate; Glycerol 3-phosphate; Hydrogen Ion; LPA(18:1(11Z)/0:0); Linoleoyl-CoA; NAD; NADH; PA(18:1(11Z)/18:2(9Z,12Z)); PG(18:1(11Z)/18:2(9Z,12Z)); PGP(18:1(11Z)/18:2(9Z,12Z)); Phosphate; Pyrophosphate; Water; cis-Vaccenoyl-CoA